Lactobacillus plantarum strain MHO2.4 (Tjmoutinho/Lactobacillus), a genome-scale metabolic model of Lactiplantibacillus plantarum: subsystems with one or two reactions
The model file names no subsystems; reactions are grouped by the subsystem or pathway that their identifiers have in BiGG, VMH, KEGG or MetaCyc, so a group may be only a fragment of its pathway.

Biosynthesis of siderophore group nonribosomal peptides
1. Isochorismate pyruvate-hydrolase, EC 3.3.2.1
   H2O + Isochorismate => Pyruvate + 2,3-Dihydroxy-2,3-dihydrobenzoate  (cytosol)
   Genes: 1590_._336_._peg_._220

Limonene and pinene degradation
1. trans-2-Methyl-5-isopropylhexa-2,5-dienal dehydrogenase, EC 1.2.1.-
   H2O + NAD + trans-2-Methyl-5-isopropylhexa-2,5-dienal <=> NADH + 2 H+ + trans-2-Methyl-5-isopropylhexa-2,5-dienoic acid  (cytosol)
   Genes: 1590_._336_._peg_._1078
2. cis-2-Methyl-5-isopropylhexa-2,5-dienal dehydrogenase, EC 1.2.1.-
   H2O + NAD + cis-2-Methyl-5-isopropylhexa-2,5-dienal <=> NADH + 2 H+ + cis-2-Methyl-5-isopropylhexa-2,5-dienoic acid  (cytosol)
   Genes: 1590_._336_._peg_._1078

S-adenosyl-L-methionine cycle I
1. S-ribosylhomocysteine lyase, EC 4.4.1.21
   S-Ribosylhomocysteine => Homocysteine + 4-5-dihydroxy-2-3-pentanedione  (cytosol)
   Genes: 1590_._336_._peg_._1923

superpathway of purines degradation in plants
1. Guanosine aminohydrolase, EC 3.5.4.15
   H2O + H+ + Guanosine <=> NH3 + Xanthosine  (cytosol)
   Genes: 1590_._336_._peg_._1063

homospermidine biosynthesis
1. Spermidine:putrescine 4-aminobutyltransferase (propane-1,3-diamine-forming), EC 2.5.1.44, 2.5.1.45
   Putrescine + Spermidine <=> 1,3-Propanediamine + Homospermidine  (cytosol)
   Genes: 1590_._336_._peg_._1121

(aminomethyl)phosphonate degradation
1. diphosphate phosphohydrolase, EC 3.6.1.1
   H2O + PPi => 2 Phosphate + H+  (cytosol)
   Genes: 1590_._336_._peg_._1699

Tropane, piperidine and pyridine alkaloid biosynthesis
1. Putrescine:putrescine 4-aminobutyltransferase (ammonia-forming), EC 2.5.1.44
   2 Putrescine <=> NH3 + Homospermidine  (cytosol)
   Genes: 1590_._336_._peg_._1121

Ascorbate and aldarate metabolism
1. galactarate hydro-lyase (5-dehydro-4-deoxy-D-glucarate-forming), EC 4.2.1.42
   D-Mucic acid => H2O + 5-Dehydro-4-deoxy-D-glucarate  (cytosol)
   Genes: 1590_._336_._peg_._3053
2. rxn07493, EC 2.7.7.-, 2.7.7.69
   Phosphate + H+ + GDP-L-galactose <=> GDP + L-Galactose 1-phosphate  (cytosol)
   Genes: 1590_._336_._peg_._1729

2-deoxy-D-glucose 6-phosphate degradation
1. 2-deoxy-D-gluconate 3-dehydrogenase, EC 1.1.1.125
   NAD + 2-Deoxy-D-gluconate <=> NADH + H+ + 3-Dehydro-2-deoxy-D-gluconate  (cytosol)
   Genes: 1590_._336_._peg_._1614

Inositol phosphate metabolism
1. 1D-myo-Inositol 1-phosphate phosphohydrolase, EC 3.1.3.25
   H2O + Inositol 1-phosphate => Phosphate + L-Inositol  (cytosol)
   Genes: 1590_._336_._peg_._2643
2. 1D-myo-Inositol 4-phosphate phosphohydrolase, EC 3.1.3.25
   H2O + Inositol 4-phosphate => Phosphate + L-Inositol  (cytosol)
   Genes: 1590_._336_._peg_._2643

pyruvate fermentation to opines
1. N-(D-1-carboxyethyl)-beta-alanine:NAD+ oxidoreductase (beta-alanine-forming), EC 1.5.1.26
   H2O + NAD + beta-Alanopine <=> NADH + Pyruvate + H+ + beta-Alanine  (cytosol)
   Genes: 1590_._336_._peg_._1725

L-proline biosynthesis II (from arginine)
1. L-Citrulline N5-carbamoyldihydrolase, EC 3.5.1.20
   H2O + 2 H+ + Citrulline <=> CO2 + NH3 + Ornithine  (cytosol)
   Genes: 1590_._336_._peg_._1079 or 1590_._336_._peg_._1374 or 1590_._336_._peg_._1512 or 1590_._336_._peg_._1646

poly(ribitol phosphate) wall teichoic acid biosynthesis I (B. subtilis)
1. UDP-N-acetyl-D-mannosamine:N-acetyl-beta-D-glucosaminyldiphosphoundecaprenol beta-1,4-N-acetylmannosaminyltransferase, EC 2.4.1.187
   UDP-N-acetyl-D-mannosamine + Undecaprenyl diphospho N-acetyl-glucosamine <=> UDP + N-Acetyl-beta-D-mannosaminyl-1,4-N-acetyl-D- glucosaminyldiphosphoundecaprenol  (cytosol)
   Genes: 1590_._336_._peg_._2055

fructan biosynthesis
1. sucrose:sucrose 1'-beta-D-fructosyltransferase, EC 2.4.1.99
   2 Sucrose <=> D-Glucose + 1F-beta-D-Fructosylsucrose  (cytosol)
   Genes: 1590_._336_._peg_._1233 or 1590_._336_._peg_._2054

glycerol degradation I
1. glycerol transport in/out via diffusion reversible
   Glycerol [cytosol] <=> Glycerol [extracellular]
   Genes: 1590_._336_._peg_._1285 or 1590_._336_._peg_._1339 or 1590_._336_._peg_._1560 or 1590_._336_._peg_._2246 or 1590_._336_._peg_._3041

citrate lyase activation
1. ATP:3'-dephospho-CoA 5-triphosphoribosyltransferase, EC 2.4.2.52, 2.7.8.25
   ATP + Dephospho-CoA <=> Adenine + 2'-(5''-triphosphoribosyl)-3'-dephospho-CoA  (cytosol)
   Genes: 1590_._336_._peg_._2197

Clavulanic acid biosynthesis
1. rxn03762, EC 2.5.1.66
   L-Arginine + Glyceraldehyde3-phosphate <=> Phosphate + H+ + L-N2-(2-Carboxyethyl)arginine  (cytosol)
   Genes: 1590_._336_._peg_._2185 or 1590_._336_._peg_._2444

Synthesis and degradation of ketone bodies
1. acetyl-CoA:acetoacetyl-CoA C-acetyltransferase (thioester-hydrolysing, carboxymethyl-forming), EC 2.3.3.10, 4.1.3.5
   H2O + Acetyl-CoA + Acetoacetyl-CoA => CoA + H+ + HMG-CoA  (cytosol)
   Genes: 1590_._336_._peg_._1893

Arachidonic acid metabolism
1. Glutathione: 15-HPETE oxidoreductase, EC 1.11.1.9
   2 GSH + 15(S)-HPETE <=> H2O + Oxidized glutathione + 15(S)-HETE  (cytosol)
   Genes: 1590_._336_._peg_._2379
2. Glutathione: 5-HPETE oxidoreductase, EC 1.11.1.9
   2 GSH + 5(S)-HPETE <=> H2O + Oxidized glutathione + 5-HETE  (cytosol)
   Genes: 1590_._336_._peg_._2379

Ether lipid metabolism
1. rxn07261, EC 2.7.8.1
   CMP + 2 H+ + Plasmenylethanolamine <=> CDPethanolamine + 1-Alkenyl-2-acylglycerol  (cytosol)
   Genes: 1590_._336_._peg_._2735
2. CDPethanolamine:1-alkyl-2-acylglycerol ethanolaminephosphotransferase, EC 2.7.8.1
   CDPethanolamine + 1-Alkyl-2-acylglycerol <=> CMP + 2 H+ + 1-Alkyl-2-acylglycerophosphoethanolamine  (cytosol)
   Genes: 1590_._336_._peg_._2735

Lipoic acid metabolism
1. ATP:lipoate adenylyltransferase, EC 2.7.7.63
   ATP + Lipoate <=> PPi + Lipoyl-AMP  (cytosol)
   Genes: 1590_._336_._peg_._1128 or 1590_._336_._peg_._1199

succinoglycan biosynthesis
1. UDP galactose:undecaprenyl-phosphate galactose phosphotransferase, EC 2.7.8.6
   UDP-galactose + Undecaprenylphosphate <=> UMP + alpha-D-Galactosyl-diphosphoundecaprenol  (cytosol)
   Genes: 1590_._336_._peg_._2679 or 1590_._336_._peg_._2767 or 1590_._336_._peg_._2965

Polycyclic aromatic hydrocarbon degradation
1. rxn03921, EC 1.2.1.-
   H2O + NAD + 1-Hydroxy-2-naphthaldehyde <=> NADH + 2 H+ + 1-Hydroxy-2-naphthoate  (cytosol)
   Genes: 1590_._336_._peg_._1078
2. 2-formylbenzoate:NAD+ oxidoreductase, EC 1.2.1.78
   H2O + NAD + o-Formylbenzoic acid <=> NADH + 2 H+ + Phthalate  (cytosol)
   Genes: 1590_._336_._peg_._1078

Chloroalkane and chloroalkene degradation
1. trans-3-Chloro-2-propene-1-ol:NAD+ oxidoreductase, EC 1.1.1.1
   NAD + trans-3-Chloro-2-propene-1-ol <=> NADH + H+ + 3-Chloroallyl aldehyde  (cytosol)
   Genes: 1590_._336_._peg_._1451 or 1590_._336_._peg_._215 or 1590_._336_._peg_._2289 or 1590_._336_._peg_._2598 or 1590_._336_._peg_._590
2. cis-3-Chloro-2-propene-1-ol:NAD+ oxidoreductase, EC 1.1.1.1
   NAD + cis-3-Chloro-2-propene-1-ol <=> NADH + H+ + cis-3-Chloroallyl aldehyde  (cytosol)
   Genes: 1590_._336_._peg_._1451 or 1590_._336_._peg_._215 or 1590_._336_._peg_._2289 or 1590_._336_._peg_._2598 or 1590_._336_._peg_._590

Flavone and flavonol biosynthesis
1. S-Adenosyl-L-methionine:5,7,4'-trihydroxyflavone 4'-O-methyltransferase, EC 2.1.1.75
   S-Adenosyl-L-methionine + Apigenin <=> S-Adenosyl-homocysteine + H+ + Acacetin  (cytosol)
   Genes: 1590_._336_._peg_._121 or 1590_._336_._peg_._486

Butanoate metabolism
1. (R)-Acetoin racemase, EC 5.1.2.4
   ACTN <=> (S)-Acetoin  (cytosol)
   Genes: 1590_._336_._peg_._252

rubber biosynthesis
1. Farnesyl diphosphate:Isopentenyl diphosphate farnesyl cistransferase, EC 2.5.1.-
   Isopentenyldiphosphate + Farnesyldiphosphate => PPi + H+ + trans,trans,cis-Geranylgeranyl diphosphate  (cytosol)
   Genes: 1590_._336_._peg_._1879

Nitrogen metabolism
1. nitrite:NADP+ oxidoreductase, EC 1.7.1.2, 1.7.1.3
   H2O + NADP + Nitrite <=> NADPH + H+ + Nitrate  (cytosol)
   Genes: 1590_._336_._peg_._401

sophoraflavanone G biosynthesis
1. dimethylallyl-diphosphate:leachianone-G 2''-dimethylallyltransferase, EC 2.5.1.71
   DMAPP + Leachianone G <=> PPi + H+ + Sophoraflavanone G  (cytosol)
   Genes: 1590_._336_._peg_._291

galactitol degradation
1. galactitol-1-phosphate:NAD+ oxidoreductase, EC 1.1.1.251
   NAD + Galactitol 1-phosphate <=> NADH + L-Tagatose 6-phosphate  (cytosol)
   Genes: 1590_._336_._peg_._1655

glycerol degradation V
1. Phosphoenolpyruvate:glycerone phosphotransferase, EC 2.7.1.121
   Phosphoenolpyruvate + Glycerone <=> Pyruvate + Glycerone-phosphate  (cytosol)
   Genes: 1590_._336_._peg_._1286 or 1590_._336_._peg_._1286 or 1590_._336_._peg_._1287 or (1590_._336_._peg_._1288 or 1590_._336_._peg_._1289)

Fatty Acid Degradation
1. primary_alcohol:NAD+ oxidoreductase, EC 1.1.1.1, 1.1.1.71
   NAD + 1-Alcohol <=> NADH + H+ + RCHO  (cytosol)
   Genes: 1590_._336_._peg_._1451 or 1590_._336_._peg_._215 or 1590_._336_._peg_._2289 or 1590_._336_._peg_._2598 or 1590_._336_._peg_._590
2. Acetyl-CoA:acetyl-CoA C-acetyltransferase, EC 2.3.1.9
   2 Acetyl-CoA => CoA + Acetoacetyl-CoA  (cytosol)

heterolactic fermentation
1. rxn11040, EC 1.1.1.343, 1.1.1.44
   NAD + 6-Phospho-D-gluconate <=> NADH + CO2 + D-Ribulose5-phosphate  (cytosol)
   Genes: 1590_._336_._peg_._2983 or 1590_._336_._peg_._324

ATP biosynthesis
1. F(1)-ATPase, EC 3.6.3.14, 7.1.2.2
   ADP [cytosol] + Phosphate [cytosol] + 4 H+ [extracellular] <=> H2O [cytosol] + ATP [cytosol] + 3 H+ [cytosol]
   Genes: 1590_._336_._peg_._2186 and 1590_._336_._peg_._2187 and 1590_._336_._peg_._2188 and 1590_._336_._peg_._2189

D-Alanine metabolism
1. alanine racemase, EC 5.1.1.1
   L-Alanine <=> D-Alanine  (cytosol)
   Genes: 1590_._336_._peg_._2432 or 1590_._336_._peg_._339
2. D-AlanineD-Alanine ligase (ADP-forming), EC 6.3.2.4
   ATP + 2 D-Alanine => ADP + Phosphate + H+ + Ala-Ala  (cytosol)

Citrate cycle (TCA cycle)
1. (S)-malate hydro-lyase (fumarate-forming), EC 4.2.1.2
   L-Malate <=> H2O + Fumarate  (cytosol)
   Genes: 1590_._336_._peg_._743

Lipopolysaccharide biosynthesis
1. CTP:3-deoxy-D-manno-octulosonate cytidylyltransferase, EC 2.7.7.38
   CTP + KDO => PPi + H+ + CMP-KDO  (cytosol)
   Genes: 1590_._336_._peg_._1878

superpathway of methylglyoxal degradation
1. D-lactate dehydrogenase, EC 1.1.-.-, 1.1.2.4, 1.1.5.-
   D-Lactate + Ubiquinone-8 => Pyruvate + Ubiquinol-8  (cytosol)
   Genes: 1590_._336_._peg_._1885 or 1590_._336_._peg_._948

aerobic respiration I (cytochrome c)
1. dihydronicotinamide adenine dinucleotide-coenzyme Q reductase, EC 1.6.5.2, 1.6.5.3, 1.6.5.9
   NADH + H+ + Ubiquinone-8 => NAD + Ubiquinol-8  (cytosol)
   Genes: 1590_._336_._peg_._2306

dibenzothiophene desulfurization
1. 2'-hydroxybiphenyl-2-sulfinate sulfohydrolase, EC 3.13.1.3
   H2O + 2'-Hydroxybiphenyl-2-sulfinate <=> Sulfite + 2-Biphenylol  (cytosol)
   Genes: 1590_._336_._peg_._1265 or 1590_._336_._peg_._1268 or 1590_._336_._peg_._1282

lactose degradation II
1. 3-Ketolactose galactohydrolase, EC 3.2.1.23
   H2O + 3-Ketolactose <=> beta-D-Glucose + 3-Keto-beta-D-galactose  (cytosol)
   Genes: 1590_._336_._peg_._1585

Carotenoid biosynthesis
1. violaxanthin-neoxanthin isomerase (epoxide-opening), EC 5.3.99.9
   Violaxanthin <=> Neoxanthin  (cytosol)
   Genes: 1590_._336_._peg_._2030 or 1590_._336_._peg_._490
2. violaxanthin-neoxanthin isomerase (epoxide-opening), EC 5.3.99.9
   9'-cis-Neoxanthin <=> 9-cis-Violaxanthin  (cytosol)
   Genes: 1590_._336_._peg_._2030 or 1590_._336_._peg_._490

Cyanoamino acid metabolism
1. (Z)-phenylacetaldehyde-oxime hydro-lyase, EC 4.99.1.7
   (Z)-Phenylacetaldehyde oxime <=> H2O + Benzyl cyanide  (cytosol)
   Genes: 1590_._336_._peg_._2432

ophiobolin F biosynthesis
1. geranylgeranyl-diphosphate:isopentenyl-diphosphate transtransferase, EC 2.5.1.81
   Isopentenyldiphosphate + Geranylgeranyl diphosphate => PPi + H+ + pendp  (cytosol)
   Genes: (1590_._336_._peg_._726 or 1590_._336_._peg_._788) or 1590_._336_._peg_._787

Metabolism of xenobiotics by cytochrome P450
1. Trichloroethanol:NAD+ oxidoreductase, EC 1.1.1.1
   NADH + H+ + Chloral hydrate <=> H2O + NAD + Trichloroethanol  (cytosol)
   Genes: 1590_._336_._peg_._1451 or 1590_._336_._peg_._215 or 1590_._336_._peg_._2289 or 1590_._336_._peg_._2598 or 1590_._336_._peg_._590

Glycosphingolipid biosynthesis - ganglio series
1. CMP-N-acetylneuraminate:alpha-N-acetylneuraminyl-2,3-beta-D-galactoside alpha-2,8-N-acetylneuraminyltransferase, EC 2.4.99.8
   CMP-N-acetylneuraminate + GM3 <=> CMP + H+ + GD3  (cytosol)
   Genes: 1590_._336_._peg_._270
2. D-Galactosyl-N-acetyl-D-galactosaminyl-(N-acetylneuraminyl)-D- galactosyl-D-glucosylceramide galactohydrolase, EC 3.2.1.23
   H2O + GM1 <=> Galactose + GM2  (cytosol)
   Genes: 1590_._336_._peg_._1585

Benzoate degradation
1. 4-Carboxymuconolactone carboxy-lyase, EC 4.1.1.44
   H+ + 4-Carboxymuconolactone => CO2 + 3-oxoadipate-enol-lactone  (cytosol)
   Genes: 1590_._336_._peg_._2577 or 1590_._336_._peg_._517
2. 4-hydroxybenzoate,NADH:oxygen oxidoreductase (1-hydroxylating, decarboxylating), EC 1.14.13.64
   H2O + NAD + CO2 + Quinol => NADH + O2 + 2 H+ + 4-Hydroxybenzoate  (cytosol)

L-methionine salvage from L-homocysteine
1. S-methylmethionine homocysteine transmethylase, EC 2.1.1.10
   Homocysteine + S-Methyl-L-methionine <=> 2 L-Methionine + H+  (cytosol)
   Genes: 1590_._336_._peg_._3084

Zeatin biosynthesis
1. 2-Isopentenyl-diphosphate:ATP delta2-isopentenyltransferase, EC 2.5.1.-, 2.5.1.112
   ATP + DMAPP <=> PPi + H+ + Isopentenyl-ATP  (cytosol)
   Genes: 1590_._336_._peg_._380
2. 2-Isopentenyl-diphosphate:ADP delta2-isopentenyltransferase, EC 2.5.1.-, 2.5.1.112
   ADP + DMAPP <=> PPi + H+ + Isopentenyl-ADP  (cytosol)
   Genes: 1590_._336_._peg_._380

L-lysine biosynthesis V
1. rxn04658, EC 1.2.1.-
   NADPH + H+ + N2-Acetyl-L-aminoadipyl-delta-phosphate => NADP + Phosphate + N2-Acetyl-L-aminoadipate semialdehyde  (cytosol)
   Genes: 1590_._336_._peg_._1078

Sesquiterpenoid and triterpenoid biosynthesis
1. (2E,6E)-farnesyl-diphosphate lyase [(3E,6E)-alpha-farnesene-forming], EC 4.2.3.46
   Farnesyldiphosphate <=> PPi + H+ + alpha-Farnesene  (cytosol)
   Genes: 1590_._336_._peg_._1865

Drug metabolism - other enzymes
1. 5-fluorouridine monophosphate:diphosphate phospho-alpha-D-ribosyl-transferase, EC 2.4.2.10
   PRPP + 5-FU <=> PPi + 5-Fluorouridine monophosphate  (cytosol)
   Genes: 1590_._336_._peg_._1190
2. 5'-deoxy-5-fluorocytidine aminohydrolase, EC 3.5.4.5
   H2O + H+ + 5'-Deoxy-5-fluorocytidine <=> NH3 + Doxifluridine  (cytosol)
   Genes: 1590_._336_._peg_._273

Styrene degradation
1. AMID5, EC 3.5.1.4
   H2O + Acrylamide => NH3 + Acrylate  (cytosol)
   Genes: 1590_._336_._peg_._2503

C5-Branched dibasic acid metabolism
1. methyloxaloacetate carboxy-lyase (2-oxobutanoate-forming), EC 4.1.1.3
   CO2 + 2-Oxobutyrate <=> H+ + Methyloxaloacetate  (cytosol)
   Genes: 1590_._336_._peg_._89

Tyrosine metabolism
1. 4-Hydroxyphenylpyruvate:oxygen oxidoreductase (decarboxylating), EC 1.2.3.13
   O2 + 2 p-hydroxyphenylpyruvate <=> 2 CO2 + 2 4-Hydroxyphenylacetate  (cytosol)
   Genes: 1590_._336_._peg_._1117 or 1590_._336_._peg_._1683 or 1590_._336_._peg_._1685 or 1590_._336_._peg_._966 or 1590_._336_._peg_._968
2. 3,4-Dihydroxyphenylethyleneglycol:NAD+ oxidoreductase, EC 1.1.1.1
   NAD + 3,4-Dihydroxyphenylethyleneglycol <=> NADH + H+ + 3,4-Dihydroxymandelaldehyde  (cytosol)
   Genes: 1590_._336_._peg_._1451 or 1590_._336_._peg_._215 or 1590_._336_._peg_._2289 or 1590_._336_._peg_._2598 or 1590_._336_._peg_._590

sedoheptulose bisphosphate bypass
1. ATP:Sedoheptulose 7-phosphate 1-phosphotransferase, EC 2.7.1.11
   ATP + Sedoheptulose7-phosphate <=> ADP + H+ + Sedoheptulose 1,7-bisphosphate  (cytosol)
   Genes: 1590_._336_._peg_._1750 or (1590_._336_._peg_._2880 or 1590_._336_._peg_._829)

pentose phosphate pathway (oxidative branch) I
1. D-glucose-6-phosphate:NADP+ 1-oxidoreductase, EC 1.1.1.363, 1.1.1.49
   NADP + D-glucose-6-phosphate <=> NADPH + H+ + 6-phospho-D-glucono-1-5-lactone  (cytosol)
   Genes: 1590_._336_._peg_._1156

superpathway of pentose and pentitol degradation
1. D-Arabinonate hydro-lyase, EC 4.2.1.5
   D-Arabinonate <=> H2O + 2-Dehydro-3-deoxy-D-xylonate  (cytosol)
   Genes: 1590_._336_._peg_._1311

L-leucine degradation I
1. 4-methyl-2-oxopentanoate:NAD+ oxidoreductase (CoA-mehtylpropanoylating), EC 1.2.1.25
   NAD + CoA + 4MOP => NADH + CO2 + Isovaleryl-CoA  (cytosol)

enterobacterial common antigen biosynthesis
1. UDP-N-acetyl-D-glucosamine:undecaprenyl-phosphate N-acetyl-D-glucosamine phosphotransferase, EC 2.7.8.33
   UDP-N-acetylglucosamine + Undecaprenylphosphate => UMP + Undecaprenyl diphospho N-acetyl-glucosamine  (cytosol)

L-isoleucine degradation I
1. (S)-3-methyl-2-oxopentanoate:NAD+ 2-oxidoreductase (CoA-methylbutanoylating), EC 1.2.1.-, 1.2.1.25
   NAD + CoA + 3MOP => NADH + CO2 + 2-Methylbutyryl-CoA  (cytosol)

superpathway of ergosterol biosynthesis I
1. Squalene synthase, EC 2.5.1.21
   NADP + 2 PPi + H+ + Supraene => NADPH + 2 Farnesyldiphosphate  (cytosol)